One subsystem of Lactobacillus iners DSM 13335 (Tjmoutinho/Lactobacillus), a genome-scale metabolic model of Lactobacillus iners DSM 13335: 34 reactions and 27 genes.
The model file names no subsystems; reactions are grouped by the subsystem or pathway that their identifiers have in BiGG, VMH, KEGG or MetaCyc, so a group may be only a fragment of its pathway.

1. guanosine-3',5'-bis(diphosphate) 3'-diphosphohydrolase, EC 3.1.7.2
   H2O + Guanosine 3',5'-bis(diphosphate) -> PPi + GDP  (cytosol)
   Genes: 525328_._4_._peg_._1042 or 525328_._4_._peg_._147

2. ATP:AMP phosphotransferase, EC 2.7.4.3
   ATP + AMP + H+ <-> 2 ADP  (cytosol)
   Genes: 525328_._4_._peg_._585

3. 2'-Deoxyguanosine 5'-triphosphate:oxydized-thioredoxin 2'-oxidoreductase, EC 1.17.4.2
   GTP + trdrd -> H2O + dGTP + trdox  (cytosol)
   Genes: 525328_._4_._peg_._537

4. ATP:deoxyguanosine 5'-phosphotransferase, EC 2.7.1.113
   ATP + Deoxyguanosine <-> ADP + H+ + dGMP  (cytosol)
   Genes: ((525328_._4_._peg_._412 or 525328_._4_._peg_._413) and (525328_._4_._peg_._412 or 525328_._4_._peg_._413)) or (525328_._4_._peg_._412 or 525328_._4_._peg_._413)

5. ATP:(d)GMP phosphotransferase, EC 2.7.4.12, 2.7.4.8
   ATP + H+ + dGMP <-> ADP + dGDP  (cytosol)
   Genes: 525328_._4_._peg_._336 or 525328_._4_._peg_._336

6. Adenosine ribohydrolase, EC 3.2.2.1, 3.2.2.7, 3.2.2.8
   H2O + Adenosine <-> D-Ribose + Adenine  (cytosol)
   Genes: 525328_._4_._peg_._1142 or 525328_._4_._peg_._65

7. Xanthosine ribohydrolase, EC 3.2.2.1, 3.2.2.8
   H2O + Xanthosine <-> D-Ribose + XAN  (cytosol)
   Genes: 525328_._4_._peg_._1142

8. Inosine ribohydrolase, EC 3.2.2.1, 3.2.2.2, 3.2.2.8
   H2O + Inosine <-> D-Ribose + HYXN  (cytosol)
   Genes: 525328_._4_._peg_._1142

9. Guanosine ribohydrolase, EC 3.2.2.1, 3.2.2.8
   H2O + Guanosine <-> D-Ribose + Guanine  (cytosol)
   Genes: 525328_._4_._peg_._1142

10. GMP:diphosphate 5-phospho-alpha-D-ribosyltransferase, EC 2.4.2.22, 2.4.2.7, 2.4.2.8
   PRPP + Guanine -> PPi + H+ + GMP  (cytosol)
   Genes: 525328_._4_._peg_._965

11. inosine-5'-phosphate:NADP+ oxidoreductase (aminating), EC 1.6.6.8, 1.7.1.7
   NADPH + 2 H+ + GMP -> NADP + NH3 + IMP  (cytosol)
   Genes: 525328_._4_._peg_._55

12. IMP:L-aspartate ligase (GDP-forming), EC 6.3.4.4
   GTP + L-Aspartate + IMP -> Phosphate + GDP + 2 H+ + Adenylosuccinate  (cytosol)
   Genes: 525328_._4_._peg_._54

13. N6-(1,2-dicarboxyethyl)AMP AMP-lyase (fumarate-forming), EC 4.3.2.2
   Adenylosuccinate <-> AMP + Fumarate  (cytosol)
   Genes: 525328_._4_._peg_._53 or 525328_._4_._peg_._53

14. 1-(5'-Phosphoribosyl)-5-amino-4-(N-succinocarboxamide)-imidazole AMP-lyase, EC 4.3.2.2
   SAICAR <-> H+ + Fumarate + AICAR  (cytosol)
   Genes: 525328_._4_._peg_._53 or 525328_._4_._peg_._53

15. IMP:NAD+ oxidoreductase, EC 1.1.1.205
   H2O + NAD + IMP <-> NADH + H+ + XMP  (cytosol)
   Genes: 525328_._4_._peg_._771

16. ATP:GMP phosphotransferase, EC 2.7.4.8
   ATP + H+ + GMP <-> ADP + GDP  (cytosol)
   Genes: 525328_._4_._peg_._336 or 525328_._4_._peg_._336

17. Guanine aminohydrolase, EC 3.5.4.3
   H2O + H+ + Guanine -> NH3 + XAN  (cytosol)
   Genes: 525328_._4_._peg_._469

18. XMP:pyrophosphate phosphoribosyltransferase, EC 2.4.2.22, 2.4.2.8
   PRPP + XAN -> PPi + H+ + XMP  (cytosol)
   Genes: 525328_._4_._peg_._965 or 525328_._4_._peg_._624

19. rxn01543, EC 3.5.2.-
   H2O + XAN <-> H+ + 5-Ureido-4-imidazole carboxylate  (cytosol)
   Genes: 525328_._4_._peg_._1118

20. IMP:diphosphate phospho-D-ribosyltransferase, EC 2.4.2.8
   PRPP + HYXN -> PPi + H+ + IMP  (cytosol)
   Genes: 525328_._4_._peg_._965

21. AMP:diphosphate phospho-D-ribosyltransferase, EC 2.4.2.7, 2.4.2.8
   PRPP + Adenine -> PPi + AMP + H+  (cytosol)
   Genes: 525328_._4_._peg_._1176

22. ADPribose ribophosphohydrolase, EC 3.6.1.-, 3.6.1.13, 3.6.1.21
   H2O + ADPribose -> AMP + 2 H+ + ribose-5-phosphate  (cytosol)
   Genes: 525328_._4_._peg_._254

23. ATP:deoxyadenosine 5'-phosphotransferase, EC 2.7.1.76
   ATP + Deoxyadenosine <-> ADP + H+ + dAMP  (cytosol)
   Genes: (525328_._4_._peg_._412 or 525328_._4_._peg_._413) and (525328_._4_._peg_._412 or 525328_._4_._peg_._413)

24. ATP:dAMP phosphotransferase, EC 2.7.4.11, 2.7.4.3
   ATP + H+ + dAMP <-> ADP + dADP  (cytosol)
   Genes: 525328_._4_._peg_._585

25. urate-3-ribonucleoside:phosphate D-ribosyltransferase, EC 2.4.2.16
   Phosphate + Urate-3-ribonucleoside <-> Urate + Ribose 1-phosphate  (cytosol)
   Genes: 525328_._4_._peg_._506

26. 2'-Deoxyadenosine 5'-diphosphate:oxidized-thioredoxin 2'-oxidoreductase, EC 1.17.4.1
   ADP + trdrd -> H2O + dADP + trdox  (cytosol)
   Genes: 525328_._4_._peg_._457 and 525328_._4_._peg_._458 and 525328_._4_._peg_._459

27. ATP:GTP 3'-diphosphotransferase, EC 2.7.6.5
   ATP + GTP <-> AMP + 2 H+ + Guanosine 5'-triphosphate,3'-diphosphate  (cytosol)
   Genes: 525328_._4_._peg_._1042 or 525328_._4_._peg_._700

28. ATP diphosphate-lyase (cyclizing; 3',5'-cyclic-AMP-forming), EC 4.6.1.1
   ATP -> PPi + H+ + cAMP  (cytosol)
   Genes: 525328_._4_._peg_._699 or 525328_._4_._peg_._699

29. ATP:adenosine 5'-phosphotransferase, EC 2.7.1.20, 2.7.1.74
   ATP + Adenosine <-> ADP + AMP + H+  (cytosol)
   Genes: 525328_._4_._peg_._983

30. 2'-Deoxyguanosine 5'-diphosphate:oxidized-thioredoxin 2'-oxidoreductase, EC 1.17.4.1
   GDP + trdrd -> H2O + dGDP + trdox  (cytosol)
   Genes: 525328_._4_._peg_._457 and 525328_._4_._peg_._458 and 525328_._4_._peg_._459

31. 5-Hydroxyisourate amidohydrolase, EC 3.5.2.17
   H2O + 5-Hydroxyisourate -> H+ + 5-Hydroxy-2-oxo-4-ureido-2,5-dihydro-1H-imidazole-5-carboxylate  (cytosol)
   Genes: 525328_._4_._peg_._42

32. rxn04457
   5-Hydroxy-2-oxo-4-ureido-2,5-dihydro-1H-imidazole-5-carboxylate -> CO2 + (R)-Allantoin  (cytosol)

33. 2'-Deoxyadenosine 5'-triphosphate:oxydized-thioredoxin 2'-oxidoreductase, EC 1.17.4.2
   ATP + trdrd -> H2O + dATP + trdox  (cytosol)
   Genes: 525328_._4_._peg_._537

34. rxn02827, EC 3.5.2.-
   Formiminoglycine <-> H2O + H+ + Imidazolone  (cytosol)
   Genes: 525328_._4_._peg_._1118

Genes: 525328_._4_._peg_._965, 525328_._4_._peg_._53, 525328_._4_._peg_._1042, 525328_._4_._peg_._147, 525328_._4_._peg_._55, 525328_._4_._peg_._585, 525328_._4_._peg_._537, 525328_._4_._peg_._412, 525328_._4_._peg_._413, 525328_._4_._peg_._1142, 525328_._4_._peg_._65, 525328_._4_._peg_._1176, 525328_._4_._peg_._54, 525328_._4_._peg_._336, 525328_._4_._peg_._624, 525328_._4_._peg_._254, 525328_._4_._peg_._1118, 525328_._4_._peg_._506, 525328_._4_._peg_._457, 525328_._4_._peg_._458, 525328_._4_._peg_._459, 525328_._4_._peg_._700, 525328_._4_._peg_._699, 525328_._4_._peg_._771, 525328_._4_._peg_._983, 525328_._4_._peg_._42, 525328_._4_._peg_._469

Subsystem: Purine metabolism